One subsystem of 1496.2550.PATRIC.KEGGprot.bhi (csbl/cdifficile_diet_interactions), a genome-scale metabolic model of an organism or community that the file does not name: 8 reactions and 13 genes.
The model file names no subsystems; reactions are grouped by the subsystem or pathway that their identifiers have in BiGG, VMH, KEGG or MetaCyc, so a group may be only a fragment of its pathway.
The model names genes by KEGG entries, such as cdf:CD630_11530. These are probably homologs, not this organism's own genes.

1. Glycerone-Phosphate Phosphate-Lyase (Methylglyoxal-Forming), EC 4.2.3.3
   Glycerone-phosphate → 2-Oxopropanal + Phosphate  (cytosol)
   Genes: cdf:CD630_11530

2. Propane-1,3-diol:NAD+ 1-oxidoreductase, EC 1.1.1.1, 1.1.1.202
   Propanal + NADH + H+ ⇌ Optal + NAD  (cytosol)
   Genes: pdc:CDIF630_02111

3. 2-Hydroxybutyrate:NAD+ oxidoreductase, EC 1.1.1.27
   2-Hydroxybutyrate + NAD ⇌ NADH + H+ + 2-Oxobutyrate  (cytosol)
   Genes: cdc:CD196_2027

4. Lactoyl-CoA hydro-lyase, EC 4.2.1.54
   Lactoyl-CoA ⇌ H2O + Acrylyl-CoA  (cytosol)
   Genes: cno:NT01CX_2368 or meg:DKB62_04100 or dmi:Desmer_1800

5. Propanoate:CoA ligase (ADP-forming), EC 6.2.1.13
   Propionate + ATP + CoA ⇌ ADP + Phosphate + Propionyl-CoA  (cytosol)
   Genes: tgg:A3K92_07265

6. PTAALT-RXN, EC 2.3.1.-, 2.3.1.222, 2.3.1.8
   Phosphate + Propionyl-CoA ⇌ Propionyl phosphate + CoA  (cytosol)
   Genes: pdc:CDIF630_02124 or rtg:NCTC13098_06494 or cdc:CD196_2524

7. ATP:propanoate phosphotransferase, EC 2.7.2.1, 2.7.2.15
   ATP + Propionate ⇌ ADP + Propionyl phosphate  (cytosol)
   Genes: cdf:CD630_11750

8. Acetoacetyl-CoA:acetate CoA-transferase, EC 2.8.3.-, 2.8.3.8
   Acetate + Acetoacetyl-CoA ⇌ Acetyl-CoA + Acetoacetate  (cytosol)
   Genes: cdc:CD196_2519 or cdc:CD196_2518

Subsystem: Propanoate metabolism